Transport reactions in Homo sapiens (part 22 of 22)
Subsystem of blankName (saracardoso/Metabolic_Models), a genome-scale metabolic model of Homo sapiens. It holds 4034 reactions and 586 genes.

3911. Transport of Sphingomyelin (D18:1/16:1), Vescicular Transport, EC 3.6.3.1
   Sm (D18:1/16:1), Sphingomyelin [extracellular] -> Sm (D18:1/16:1), Sphingomyelin [cytosol]
   Evidence: PMID 11581500, 10856719

3912. Transport of Sphingomyelin (D18:1/16:1), Active Transport, EC 3.6.3.44
   ATP [cytosol] + H2O [cytosol] + Sm (D18:1/16:1), Sphingomyelin [cytosol] -> ADP [cytosol] + H+ [cytosol] + Pi [cytosol] + Sm (D18:1/16:1), Sphingomyelin [extracellular]
   Genes: ABCB1 or ABCC1

3913. Transport of Sphingomyelin (D18:1/17:0), EC 2.3.1.13
   Sm (D18:1/17:0), Sphingomyelin [cytosol] -> Sm (D18:1/17:0), Sphingomyelin [extracellular] Closed in the default model.

3914. Transport of Sphingomyelin (D18:1/17:0), Vescicular, EC 3.6.3.1
   Sm (D18:1/17:0), Sphingomyelin [extracellular] -> Sm (D18:1/17:0), Sphingomyelin [cytosol]
   Evidence: PMID 11581500, 10856719

3915. Transport of Sphingomyelin (D18:1/17:0), Active, EC 3.6.3.44
   ATP [cytosol] + H2O [cytosol] + Sm (D18:1/17:0), Sphingomyelin [cytosol] -> ADP [cytosol] + H+ [cytosol] + Pi [cytosol] + Sm (D18:1/17:0), Sphingomyelin [extracellular]
   Genes: ABCB1 or ABCC1

3916. Transport of Sphingomyelin (D18:1/18:0)
   Sm (D18:1/18:0), Sphingomyelin [cytosol] -> Sm (D18:1/18:0), Sphingomyelin [extracellular] Closed in the default model.

3917. Transport of Sphingomyelin (D18:1/18:0), Vescicular
   Sm (D18:1/18:0), Sphingomyelin [extracellular] -> Sm (D18:1/18:0), Sphingomyelin [cytosol]
   Evidence: PMID 11581500, 10856719

3918. Transport of Sphingomyelin (D18:1/18:0), Active, EC 3.6.3.44
   ATP [cytosol] + H2O [cytosol] + Sm (D18:1/18:0), Sphingomyelin [cytosol] -> ADP [cytosol] + H+ [cytosol] + Pi [cytosol] + Sm (D18:1/18:0), Sphingomyelin [extracellular]
   Genes: ABCB1 or ABCC1

3919. Transport of Sphingomyelin (D18:1/18:1)
   Sm (D18:1/18:1), Sphingomyelin [cytosol] -> Sm (D18:1/18:1), Sphingomyelin [extracellular] Closed in the default model.

3920. Transport of Sphingomyelin (D18:1/18:1), Vescicular
   Sm (D18:1/18:1), Sphingomyelin [extracellular] -> Sm (D18:1/18:1), Sphingomyelin [cytosol]
   Evidence: PMID 11581500, 10856719

3921. Transport of Sphingomyelin (D18:1/18:1), Active, EC 3.6.3.44
   ATP [cytosol] + H2O [cytosol] + Sm (D18:1/18:1), Sphingomyelin [cytosol] -> ADP [cytosol] + H+ [cytosol] + Pi [cytosol] + Sm (D18:1/18:1), Sphingomyelin [extracellular]
   Genes: ABCB1 or ABCC1

3922. Transport of Sphingomyelin (D18:1/20:0)
   Sm (D18:1/20:0), Sphingomyelin [cytosol] -> Sm (D18:1/20:0), Sphingomyelin [extracellular] Closed in the default model.

3923. Transport of Sphingomyelin (D18:1/20:0), Vescicular
   Sm (D18:1/20:0), Sphingomyelin [extracellular] -> Sm (D18:1/20:0), Sphingomyelin [cytosol]
   Evidence: PMID 11581500, 10856719

3924. Transport of Sphingomyelin (D18:1/20:0), Active, EC 3.6.3.44
   ATP [cytosol] + H2O [cytosol] + Sm (D18:1/20:0), Sphingomyelin [cytosol] -> ADP [cytosol] + H+ [cytosol] + Pi [cytosol] + Sm (D18:1/20:0), Sphingomyelin [extracellular]
   Genes: ABCB1 or ABCC1

3925. Transport of Sphingomyelin (D18:1/20:1)
   Sm (D18:1/20:1), Sphingomyelin [cytosol] -> Sm (D18:1/20:1), Sphingomyelin [extracellular] Closed in the default model.

3926. Transport of Sphingomyelin (D18:1/20:1), Vescicular
   Sm (D18:1/20:1), Sphingomyelin [extracellular] -> Sm (D18:1/20:1), Sphingomyelin [cytosol]
   Evidence: PMID 11581500, 10856719

3927. Transport of Sphingomyelin (D18:1/20:1), Active, EC 3.6.3.44
   ATP [cytosol] + H2O [cytosol] + Sm (D18:1/20:1), Sphingomyelin [cytosol] -> ADP [cytosol] + H+ [cytosol] + Pi [cytosol] + Sm (D18:1/20:1), Sphingomyelin [extracellular]
   Genes: ABCB1 or ABCC1

3928. Transport of Sphingomyelin (D18:1/21:0)
   Sm (D18:1/21:0), Sphingomyelin [cytosol] -> Sm (D18:1/21:0), Sphingomyelin [extracellular] Closed in the default model.

3929. Transport of Sphingomyelin (D18:1/21:0), Vescicular
   Sm (D18:1/21:0), Sphingomyelin [extracellular] -> Sm (D18:1/21:0), Sphingomyelin [cytosol]
   Evidence: PMID 11581500, 10856719

3930. Transport of Sphingomyelin (D18:1/21:0), Active, EC 3.6.3.44
   ATP [cytosol] + H2O [cytosol] + Sm (D18:1/21:0), Sphingomyelin [cytosol] -> ADP [cytosol] + H+ [cytosol] + Pi [cytosol] + Sm (D18:1/21:0), Sphingomyelin [extracellular]
   Genes: ABCB1 or ABCC1

3931. Transport of Sphingomyelin (D18:1/22:0)
   Sm (D18:1/22:0), Sphingomyelin [cytosol] -> Sm (D18:1/22:0), Sphingomyelin [extracellular] Closed in the default model.

3932. Transport of Sphingomyelin (D18:1/22:0), Vescicular Transport
   Sm (D18:1/22:0), Sphingomyelin [extracellular] -> Sm (D18:1/22:0), Sphingomyelin [cytosol]
   Evidence: PMID 11581500, 10856719

3933. Transport of Sphingomyelin (D18:1/22:0), Active Transport, EC 3.6.3.44
   ATP [cytosol] + H2O [cytosol] + Sm (D18:1/22:0), Sphingomyelin [cytosol] -> ADP [cytosol] + H+ [cytosol] + Pi [cytosol] + Sm (D18:1/22:0), Sphingomyelin [extracellular]
   Genes: ABCB1 or ABCC1

3934. Transport of Sphingomyelin (D18:1/22:1), EC 2.3.1.13
   Sm (D18:1/22:1), Sphingomyelin [cytosol] -> Sm (D18:1/22:1), Sphingomyelin [extracellular] Closed in the default model.

3935. Transport of Sphingomyelin (D18:1/22:1), Vescicular
   Sm (D18:1/22:1), Sphingomyelin [extracellular] -> Sm (D18:1/22:1), Sphingomyelin [cytosol]
   Evidence: PMID 11581500, 10856719

3936. Transport of Sphingomyelin (D18:1/22:1), Active, EC 3.6.3.44
   ATP [cytosol] + H2O [cytosol] + Sm (D18:1/22:1), Sphingomyelin [cytosol] -> ADP [cytosol] + H+ [cytosol] + Pi [cytosol] + Sm (D18:1/22:1), Sphingomyelin [extracellular]
   Genes: ABCB1 or ABCC1

3937. Transport of Sphingomyelin (D18:1/23:0)
   Sm (D18:1/23:0), Sphingomyelin [cytosol] -> Sm (D18:1/23:0), Sphingomyelin [extracellular] Closed in the default model.

3938. Transport of Sphingomyelin (D18:1/23:0), Vescicular
   Sm (D18:1/23:0), Sphingomyelin [extracellular] -> Sm (D18:1/23:0), Sphingomyelin [cytosol]
   Evidence: PMID 11581500, 10856719

3939. Transport of Sphingomyelin (D18:1/23:0), Active, EC 3.6.3.44
   ATP [cytosol] + H2O [cytosol] + Sm (D18:1/23:0), Sphingomyelin [cytosol] -> ADP [cytosol] + H+ [cytosol] + Pi [cytosol] + Sm (D18:1/23:0), Sphingomyelin [extracellular]
   Genes: ABCB1 or ABCC1

3940. Transport of Sphingomyelin (D18:0/24:0)
   Sm (D18:0/24:0), Sphingomyelin [cytosol] -> Sm (D18:0/24:0), Sphingomyelin [extracellular] Closed in the default model.

3941. Transport of Sphingomyelin (D18:0/24:0), Vescicular Transport
   Sm (D18:0/24:0), Sphingomyelin [extracellular] -> Sm (D18:0/24:0), Sphingomyelin [cytosol]
   Evidence: PMID 11581500, 10856719

3942. Transport of Sphingomyelin (D18:0/24:0), Active Transport, EC 3.6.3.44
   ATP [cytosol] + H2O [cytosol] + Sm (D18:0/24:0), Sphingomyelin [cytosol] -> ADP [cytosol] + H+ [cytosol] + Pi [cytosol] + Sm (D18:0/24:0), Sphingomyelin [extracellular]
   Genes: ABCB1 or ABCC1

3943. Transport of Sphingomyelin (D18:0/25:0)
   Sm (D18:0/25:0), Sphingomyelin [cytosol] -> Sm (D18:0/25:0), Sphingomyelin [extracellular] Closed in the default model.

3944. Transport of Sphingomyelin (D18:0/25:0), Vescicular Transport
   Sm (D18:0/25:0), Sphingomyelin [extracellular] -> Sm (D18:0/25:0), Sphingomyelin [cytosol]
   Evidence: PMID 11581500, 10856719

3945. Transport of Sphingomyelin (D18:0/25:0), Active Transport, EC 3.6.3.44
   ATP [cytosol] + H2O [cytosol] + Sm (D18:0/25:0), Sphingomyelin [cytosol] -> ADP [cytosol] + H+ [cytosol] + Pi [cytosol] + Sm (D18:0/25:0), Sphingomyelin [extracellular]
   Genes: ABCB1 or ABCC1

3946. Transport of 2-Hydroxy-Isocaproate, Extracellular, Uptake, EC 3.6.3.44
   2-Hydroxy-Isocaproate [extracellular] -> 2-Hydroxy-Isocaproate [cytosol] Closed in the default model.

3947. Transport of 2-Hydroxy-Isocaproate, Extracellular, Secretion
   2-Hydroxy-Isocaproate [cytosol] -> 2-Hydroxy-Isocaproate [extracellular] Closed in the default model.

3948. Facilitated Diffusion via Aquaporin into Extracellular Space, EC 3.6.3.44
   methylamine [cytosol] -> methylamine [extracellular]
   Genes: AQP8
   Evidence: PMID 15948717 Closed in the default model.

3949. Transport via Proton Antiport (Ammonium Transporter Rh Type C Or Type B) into Extracellular Space
   H+ [cytosol] + methylamine [extracellular] <-> H+ [extracellular] + methylamine [cytosol]
   Genes: RHBG or RHCG

3950. Uptake via Octn2 Transporter into Extracellular Space
   Na+ [extracellular] + hexadecenoylcarnitine(9) [extracellular] -> hexadecenoylcarnitine(9) [cytosol] + Na+ [cytosol]
   Genes: SLC1A5 or SLC22A5
   Evidence: PMID 9685390, 11306651

3951. Passive Diffusion into Extracellular Space
   hexadecenoylcarnitine(9) [cytosol] -> hexadecenoylcarnitine(9) [extracellular]
   Evidence: PMID 26037250 Closed in the default model.

3952. Transport As Vitamin D
   calcitriol [extracellular] -> calcitriol [cytosol]
   Genes: NPC1L1 or SCARB1 or CD36

3953. Assumed Passive Diffusion into Extracellular Space
   calcitriol [cytosol] -> calcitriol [extracellular] Closed in the default model.

3954. Transport of Apo B, Extracellular
   apoB100 [cytosol] -> apoB100 [extracellular] Closed in the default model.

3955. Transport of Apo B, Extracellular
   apoB100 [extracellular] -> apoB100 [cytosol] Closed in the default model.

3956. Transport of Apo C1, Extracellular
   apoC1 [cytosol] -> apoC1 [extracellular]

3957. Transport of Apo C1, Extracellular
   apoC1 [extracellular] -> apoC1 [cytosol] Closed in the default model.

3958. Transport of Apo C2, Extracellular
   apoC2 [cytosol] -> apoC2 [extracellular] Closed in the default model.

3959. Transport of Apo C2, Extracellular
   apoC2 [extracellular] -> apoC2 [cytosol] Closed in the default model.

3960. Transport of Apo C3, Extracellular
   apoC3 [cytosol] -> apoC3 [extracellular] Closed in the default model.

3961. Transport of Apo C3, Extracellular
   apoC3 [extracellular] -> apoC3 [cytosol] Closed in the default model.

3962. Transport of Apo E, Extracellular
   apoE [cytosol] -> apoE [extracellular]

3963. Transport of Apo E, Extracellular
   apoE [extracellular] -> apoE [cytosol] Closed in the default model.

3964. 12-Dehydrocholic acid ABC bile acid transporter
   ATP [cytosol] + H2O [cytosol] + 12-Dehydrocholic acid; 12-Oxodeoxycholic acid; 12oxo-3alpha,7alpha-Dihydroxy-5beta-cholan-24-oic acid [cytosol] -> ADP [cytosol] + H+ [cytosol] + Pi [cytosol] + 12-Dehydrocholic acid; 12-Oxodeoxycholic acid; 12oxo-3alpha,7alpha-Dihydroxy-5beta-cholan-24-oic acid [extracellular]
   Genes: ABCC2 or ABCB11 or ABCC3 or ABCC4
   Evidence: PMID 25210150, 26579438, 23506869 Closed in the default model.

3965. 12-Dehydrocholic acid transport via bicarbonate countertransport
   HCO3- [cytosol] + 12-Dehydrocholic acid; 12-Oxodeoxycholic acid; 12oxo-3alpha,7alpha-Dihydroxy-5beta-cholan-24-oic acid [extracellular] -> HCO3- [extracellular] + 12-Dehydrocholic acid; 12-Oxodeoxycholic acid; 12oxo-3alpha,7alpha-Dihydroxy-5beta-cholan-24-oic acid [cytosol]
   Genes: SLCO1B3 or SLCO1B1 or SLC51A or SLC51B
   Evidence: PMID 25210150, 26579438 Closed in the default model.

3966. 12-Dehydrocholic acid transport via sodium cotransport
   2 Na+ [extracellular] + 12-Dehydrocholic acid; 12-Oxodeoxycholic acid; 12oxo-3alpha,7alpha-Dihydroxy-5beta-cholan-24-oic acid [extracellular] -> 2 Na+ [cytosol] + 12-Dehydrocholic acid; 12-Oxodeoxycholic acid; 12oxo-3alpha,7alpha-Dihydroxy-5beta-cholan-24-oic acid [cytosol]
   Genes: SLC10A1 or SLC10A2
   Evidence: PMID 25210150, 26579438 Closed in the default model.

3967. 3-Dehydrochenodeoxycholic acid ABC bile acid transporter
   ATP [cytosol] + H2O [cytosol] + 3-Dehydrochenodeoxychollyc acid; 7oxo-3alpha-hydroxy-5beta-cholan-24-oic acid [cytosol] -> ADP [cytosol] + H+ [cytosol] + Pi [cytosol] + 3-Dehydrochenodeoxychollyc acid; 7oxo-3alpha-hydroxy-5beta-cholan-24-oic acid [extracellular]
   Genes: ABCC2 or ABCB11 or ABCC3 or ABCC4
   Evidence: PMID 25210150, 26579438, 23506869 Closed in the default model.

3968. 3-Dehydrochenodeoxycholic acid transport via bicarbonate countertransport
   HCO3- [cytosol] + 3-Dehydrochenodeoxychollyc acid; 7oxo-3alpha-hydroxy-5beta-cholan-24-oic acid [extracellular] -> HCO3- [extracellular] + 3-Dehydrochenodeoxychollyc acid; 7oxo-3alpha-hydroxy-5beta-cholan-24-oic acid [cytosol]
   Genes: SLCO1B3 or SLCO1B1 or SLC51A or SLC51B
   Evidence: PMID 25210150, 26579438 Closed in the default model.

3969. 3-Dehydrochenodeoxycholic acid transport via sodium cotransport
   2 Na+ [extracellular] + 3-Dehydrochenodeoxychollyc acid; 7oxo-3alpha-hydroxy-5beta-cholan-24-oic acid [extracellular] -> 2 Na+ [cytosol] + 3-Dehydrochenodeoxychollyc acid; 7oxo-3alpha-hydroxy-5beta-cholan-24-oic acid [cytosol]
   Genes: SLC10A1 or SLC10A2
   Evidence: PMID 25210150, 26579438 Closed in the default model.

3970. 3-Dehydrocholic acid  ABC bile acid transporter
   ATP [cytosol] + H2O [cytosol] + 3-Dehydrocholic acid; 3oxo-7alpha,12alpha-Dihydroxy-5beta-cholan-24-oic acid [cytosol] -> ADP [cytosol] + H+ [cytosol] + Pi [cytosol] + 3-Dehydrocholic acid; 3oxo-7alpha,12alpha-Dihydroxy-5beta-cholan-24-oic acid [extracellular]
   Genes: ABCC2 or ABCB11 or ABCC3 or ABCC4
   Evidence: PMID 25210150, 26579438, 23506869 Closed in the default model.

3971. 3-Dehydrocholic acid  transport via bicarbonate countertransport
   HCO3- [cytosol] + 3-Dehydrocholic acid; 3oxo-7alpha,12alpha-Dihydroxy-5beta-cholan-24-oic acid [extracellular] -> HCO3- [extracellular] + 3-Dehydrocholic acid; 3oxo-7alpha,12alpha-Dihydroxy-5beta-cholan-24-oic acid [cytosol]
   Genes: SLCO1B3 or SLCO1B1 or SLC51A or SLC51B
   Evidence: PMID 25210150, 26579438 Closed in the default model.

3972. 3-Dehydrocholic acid  transport via sodium cotransport
   2 Na+ [extracellular] + 3-Dehydrocholic acid; 3oxo-7alpha,12alpha-Dihydroxy-5beta-cholan-24-oic acid [extracellular] -> 2 Na+ [cytosol] + 3-Dehydrocholic acid; 3oxo-7alpha,12alpha-Dihydroxy-5beta-cholan-24-oic acid [cytosol]
   Genes: SLC10A1 or SLC10A2
   Evidence: PMID 25210150, 26579438 Closed in the default model.

3973. 3-dehydro-deoxycholic acid ABC bile acid transporter
   ATP [cytosol] + H2O [cytosol] + 3-dehydro-Deoxycholate [cytosol] -> ADP [cytosol] + H+ [cytosol] + Pi [cytosol] + 3-dehydro-Deoxycholate [extracellular]
   Genes: ABCC2 or ABCB11 or ABCC3
   Evidence: PMID 25210150, 26579438 Closed in the default model.

3974. 3-dehydro-deoxycholic acid transport via bicarbonate countertransport
   HCO3- [cytosol] + 3-dehydro-Deoxycholate [extracellular] -> HCO3- [extracellular] + 3-dehydro-Deoxycholate [cytosol]
   Genes: SLCO1B3 or SLCO1B1 or SLC51A or SLC51B
   Evidence: PMID 25210150, 26579438 Closed in the default model.

3975. 3-dehydro-deoxycholic acid transport via sodium cotransport
   2 Na+ [extracellular] + 3-dehydro-Deoxycholate [extracellular] -> 2 Na+ [cytosol] + 3-dehydro-Deoxycholate [cytosol]
   Genes: SLC10A1 or SLC10A2
   Evidence: PMID 25210150, 26579438 Closed in the default model.

3976. 3-dehydro-lithocholic acid ABC bile acid transporter
   ATP [cytosol] + H2O [cytosol] + 3-dehydro-Lithocholate [cytosol] -> ADP [cytosol] + H+ [cytosol] + Pi [cytosol] + 3-dehydro-Lithocholate [extracellular]
   Genes: ABCC2 or ABCB11 or ABCC3
   Evidence: PMID 25210150, 26579438 Closed in the default model.

3977. 3-dehydro-lithocholic acid transport via bicarbonate countertransport
   HCO3- [cytosol] + 3-dehydro-Lithocholate [extracellular] -> HCO3- [extracellular] + 3-dehydro-Lithocholate [cytosol]
   Genes: SLCO1B3 or SLCO1B1 or SLC51A or SLC51B
   Evidence: PMID 25210150, 26579438 Closed in the default model.

3978. 3-dehydro-lithocholic acid transport via sodium cotransport
   2 Na+ [extracellular] + 3-dehydro-Lithocholate [extracellular] -> 2 Na+ [cytosol] + 3-dehydro-Lithocholate [cytosol]
   Genes: SLC10A1 or SLC10A2
   Evidence: PMID 25210150, 26579438 Closed in the default model.

3979. 7-Dehydrochenodeoxycholic acid ABC bile acid transporter
   ATP [cytosol] + H2O [cytosol] + 7-Dehydrochenodeoxycholic acid; 7oxo-3alpha-hydroxy-5beta-cholan-24-oic acid [cytosol] -> ADP [cytosol] + H+ [cytosol] + Pi [cytosol] + 7-Dehydrochenodeoxycholic acid; 7oxo-3alpha-hydroxy-5beta-cholan-24-oic acid [extracellular]
   Genes: ABCC2 or ABCB11 or ABCC3 or ABCC4
   Evidence: PMID 25210150, 26579438, 23506869 Closed in the default model.

3980. 7-Dehydrochenodeoxycholic acid transport via bicarbonate countertransport
   HCO3- [cytosol] + 7-Dehydrochenodeoxycholic acid; 7oxo-3alpha-hydroxy-5beta-cholan-24-oic acid [extracellular] -> HCO3- [extracellular] + 7-Dehydrochenodeoxycholic acid; 7oxo-3alpha-hydroxy-5beta-cholan-24-oic acid [cytosol]
   Genes: SLCO1B3 or SLCO1B1 or SLC51A or SLC51B
   Evidence: PMID 25210150, 26579438 Closed in the default model.

3981. 7-Dehydrochenodeoxycholic acid transport via sodium cotransport
   2 Na+ [extracellular] + 7-Dehydrochenodeoxycholic acid; 7oxo-3alpha-hydroxy-5beta-cholan-24-oic acid [extracellular] -> 2 Na+ [cytosol] + 7-Dehydrochenodeoxycholic acid; 7oxo-3alpha-hydroxy-5beta-cholan-24-oic acid [cytosol]
   Genes: SLC10A1 or SLC10A2
   Evidence: PMID 25210150, 26579438 Closed in the default model.

3982. 7-Dehydrocholic acid ABC bile acid transporter
   ATP [cytosol] + H2O [cytosol] + 7-Dehydrocholic acid; 7-Oxodeoxycholic acid; 7oxo-3alpha,12alpha-Dihydroxy-5beta-cholan-24-oic acid [cytosol] -> ADP [cytosol] + H+ [cytosol] + Pi [cytosol] + 7-Dehydrocholic acid; 7-Oxodeoxycholic acid; 7oxo-3alpha,12alpha-Dihydroxy-5beta-cholan-24-oic acid [extracellular]
   Genes: ABCC2 or ABCB11 or ABCC3 or ABCC4
   Evidence: PMID 25210150, 26579438, 23506869 Closed in the default model.

3983. 7-Dehydrocholic acid transport via bicarbonate countertransport
   HCO3- [cytosol] + 7-Dehydrocholic acid; 7-Oxodeoxycholic acid; 7oxo-3alpha,12alpha-Dihydroxy-5beta-cholan-24-oic acid [extracellular] -> HCO3- [extracellular] + 7-Dehydrocholic acid; 7-Oxodeoxycholic acid; 7oxo-3alpha,12alpha-Dihydroxy-5beta-cholan-24-oic acid [cytosol]
   Genes: SLCO1B3 or SLCO1B1 or SLC51A or SLC51B
   Evidence: PMID 25210150, 26579438 Closed in the default model.

3984. 7-Dehydrocholic acid transport via sodium cotransport
   2 Na+ [extracellular] + 7-Dehydrocholic acid; 7-Oxodeoxycholic acid; 7oxo-3alpha,12alpha-Dihydroxy-5beta-cholan-24-oic acid [extracellular] -> 2 Na+ [cytosol] + 7-Dehydrocholic acid; 7-Oxodeoxycholic acid; 7oxo-3alpha,12alpha-Dihydroxy-5beta-cholan-24-oic acid [cytosol]
   Genes: SLC10A1 or SLC10A2
   Evidence: PMID 25210150, 26579438 Closed in the default model.

3985. Cholic acid 3-sulfate ABC bile acid transporter
   ATP [cytosol] + H2O [cytosol] + Cholic acid 3-sulfate [cytosol] -> ADP [cytosol] + H+ [cytosol] + Pi [cytosol] + Cholic acid 3-sulfate [extracellular]
   Genes: ABCC2 or ABCC3 or ABCG2 or ABCC4
   Evidence: PMID 19131563, 25210150 Closed in the default model.

3986. Cholic acid 3-sulfate transport via bicarbonate countertransport
   HCO3- [cytosol] + Cholic acid 3-sulfate [extracellular] -> HCO3- [extracellular] + Cholic acid 3-sulfate [cytosol]
   Genes: SLCO1B3 or SLCO1B1
   Evidence: PMID 19131563 Closed in the default model.

3987. Coprostanol ABC bile acid transporter
   ATP [cytosol] + H2O [cytosol] + Coprostanol [cytosol] -> ADP [cytosol] + H+ [cytosol] + Pi [cytosol] + Coprostanol [extracellular]
   Genes: ABCC2 or ABCB11 or ABCC3 or ABCC4
   Evidence: PMID 25210150, 26579438, 23506869 Closed in the default model.

3988. Coprostanol transport via bicarbonate countertransport
   HCO3- [cytosol] + Coprostanol [extracellular] -> HCO3- [extracellular] + Coprostanol [cytosol]
   Genes: SLCO1B3 or SLCO1B1 or SLC51A or SLC51B
   Evidence: PMID 25210150, 26579438 Closed in the default model.

3989. Coprostanol transport via sodium cotransport
   2 Na+ [extracellular] + Coprostanol [extracellular] -> 2 Na+ [cytosol] + Coprostanol [cytosol]
   Genes: SLC10A1 or SLC10A2
   Evidence: PMID 25210150, 26579438 Closed in the default model.

3990. Deoxycholic acid 3-sulfate ABC bile acid transporter
   ATP [cytosol] + H2O [cytosol] + Deoxycholic acid 3-sulfate [cytosol] -> ADP [cytosol] + H+ [cytosol] + Pi [cytosol] + Deoxycholic acid 3-sulfate [extracellular]
   Genes: ABCC2 or ABCC3 or ABCG2 or ABCC4
   Evidence: PMID 19131563, 25210150 Closed in the default model.

3991. Deoxycholic acid 3-sulfate transport via bicarbonate countertransport
   HCO3- [cytosol] + Deoxycholic acid 3-sulfate [extracellular] -> HCO3- [extracellular] + Deoxycholic acid 3-sulfate [cytosol]
   Genes: SLCO1B3 or SLCO1B1
   Evidence: PMID 19131563 Closed in the default model.

3992. Glycocholic acid 3-sulfate ABC bile acid transporter
   ATP [cytosol] + H2O [cytosol] + Glycocholic acid 3-sulfate [cytosol] -> ADP [cytosol] + H+ [cytosol] + Pi [cytosol] + Glycocholic acid 3-sulfate [extracellular]
   Genes: ABCC2 or ABCC3 or ABCG2 or ABCC4
   Evidence: PMID 19131563, 25210150 Closed in the default model.

3993. Glycocholic acid 3-sulfate transport via bicarbonate countertransport
   HCO3- [cytosol] + Glycocholic acid 3-sulfate [extracellular] -> HCO3- [extracellular] + Glycocholic acid 3-sulfate [cytosol]
   Genes: SLCO1B3 or SLCO1B1
   Evidence: PMID 19131563 Closed in the default model.

3994. Glycochenodeoxycholic acid 3-sulfate ABC bile acid transporter
   ATP [cytosol] + H2O [cytosol] + Glycochenodeoxycholic acid 3-sulfate [cytosol] -> ADP [cytosol] + H+ [cytosol] + Pi [cytosol] + Glycochenodeoxycholic acid 3-sulfate [extracellular]
   Genes: ABCC2 or ABCC3 or ABCG2 or ABCC4
   Evidence: PMID 19131563, 25210150 Closed in the default model.

3995. Glycochenodeoxycholic acid 3-sulfate via bicarbonate countertransport
   HCO3- [cytosol] + Glycochenodeoxycholic acid 3-sulfate [extracellular] -> HCO3- [extracellular] + Glycochenodeoxycholic acid 3-sulfate [cytosol]
   Genes: SLCO1B3 or SLCO1B1
   Evidence: PMID 19131563 Closed in the default model.

3996. Glycodeoxycholic acid 3-sulfate ABC bile acid transporter
   ATP [cytosol] + H2O [cytosol] + Glycodeoxycholic acid 3-sulfate [cytosol] -> ADP [cytosol] + H+ [cytosol] + Pi [cytosol] + Glycodeoxycholic acid 3-sulfate [extracellular]
   Genes: ABCC2 or ABCC3 or ABCG2 or ABCC4
   Evidence: PMID 19131563, 25210150 Closed in the default model.

3997. Glycodeoxycholic acid 3-sulfate via bicarbonate countertransport
   HCO3- [cytosol] + Glycodeoxycholic acid 3-sulfate [extracellular] -> HCO3- [extracellular] + Glycodeoxycholic acid 3-sulfate [cytosol]
   Genes: SLCO1B3 or SLCO1B1
   Evidence: PMID 19131563 Closed in the default model.

3998. Glycoursodeoxycholic acid 3-sulfate ABC bile acid transporter
   ATP [cytosol] + H2O [cytosol] + Glycoursodeoxycholic acid 3-sulfate [cytosol] -> ADP [cytosol] + H+ [cytosol] + Pi [cytosol] + Glycoursodeoxycholic acid 3-sulfate [extracellular]
   Genes: ABCC2 or ABCC3 or ABCG2 or ABCC4
   Evidence: PMID 19131563, 25210150 Closed in the default model.

3999. Glycoursodeoxycholic acid 3-sulfate via bicarbonate countertransport
   HCO3- [cytosol] + Glycoursodeoxycholic acid 3-sulfate [extracellular] -> HCO3- [extracellular] + Glycoursodeoxycholic acid 3-sulfate [cytosol]
   Genes: SLCO1B3 or SLCO1B1
   Evidence: PMID 19131563 Closed in the default model.

4000. hyocholic acid ABC bile acid transporter
   ATP [cytosol] + H2O [cytosol] + Hyocholic acid; gamma-Muricholate [cytosol] -> ADP [cytosol] + H+ [cytosol] + Pi [cytosol] + Hyocholic acid; gamma-Muricholate [extracellular]
   Genes: ABCC2 or ABCB11 or ABCC3
   Evidence: PMID 25210150, 26579438 Closed in the default model.

4001. hyocholic acid transport via bicarbonate countertransport
   HCO3- [cytosol] + Hyocholic acid; gamma-Muricholate [extracellular] -> HCO3- [extracellular] + Hyocholic acid; gamma-Muricholate [cytosol]
   Genes: SLCO1B3 or SLCO1B1 or SLC51A or SLC51B
   Evidence: PMID 25210150, 26579438 Closed in the default model.

4002. Bile salt transport (hyocholic acid)
   Hyocholic acid; gamma-Muricholate [cytosol] -> Hyocholic acid; gamma-Muricholate [endoplasmic reticulum]
   Evidence: PMID 15975683 Closed in the default model.

4003. hyocholic acid transport via sodium cotransport
   2 Na+ [extracellular] + Hyocholic acid; gamma-Muricholate [extracellular] -> 2 Na+ [cytosol] + Hyocholic acid; gamma-Muricholate [cytosol]
   Genes: SLC10A1 or SLC10A2
   Evidence: PMID 25210150, 26579438 Closed in the default model.

4004. Isochenodeoxycholic acid ABC bile acid transporter
   ATP [cytosol] + H2O [cytosol] + Isochenodeoxycholic acid; 3beta,7alpha-Dihydroxy-5beta-cholanic acid [cytosol] -> ADP [cytosol] + H+ [cytosol] + Pi [cytosol] + Isochenodeoxycholic acid; 3beta,7alpha-Dihydroxy-5beta-cholanic acid [extracellular]
   Genes: ABCC2 or ABCB11 or ABCC3 or ABCC4
   Evidence: PMID 25210150, 26579438, 23506869 Closed in the default model.

4005. Isochenodeoxycholic acid transport via bicarbonate countertransport
   HCO3- [cytosol] + Isochenodeoxycholic acid; 3beta,7alpha-Dihydroxy-5beta-cholanic acid [extracellular] -> HCO3- [extracellular] + Isochenodeoxycholic acid; 3beta,7alpha-Dihydroxy-5beta-cholanic acid [cytosol]
   Genes: SLCO1B3 or SLCO1B1 or SLC51A or SLC51B
   Evidence: PMID 25210150, 26579438 Closed in the default model.

4006. Isochenodeoxycholic acid transport via sodium cotransport
   2 Na+ [extracellular] + Isochenodeoxycholic acid; 3beta,7alpha-Dihydroxy-5beta-cholanic acid [extracellular] -> 2 Na+ [cytosol] + Isochenodeoxycholic acid; 3beta,7alpha-Dihydroxy-5beta-cholanic acid [cytosol]
   Genes: SLC10A1 or SLC10A2
   Evidence: PMID 25210150, 26579438 Closed in the default model.

4007. Isocholic acid ABC bile acid transporter
   ATP [cytosol] + H2O [cytosol] + Isochenodeoxycholic acid; 3beta,7alpha,12alpha-Trihydroxy-5beta-cholanic acid [cytosol] -> ADP [cytosol] + H+ [cytosol] + Pi [cytosol] + Isochenodeoxycholic acid; 3beta,7alpha,12alpha-Trihydroxy-5beta-cholanic acid [extracellular]
   Genes: ABCC2 or ABCB11 or ABCC3 or ABCC4
   Evidence: PMID 25210150, 26579438, 23506869 Closed in the default model.

4008. Isocholic acid transport via bicarbonate countertransport
   HCO3- [cytosol] + Isochenodeoxycholic acid; 3beta,7alpha,12alpha-Trihydroxy-5beta-cholanic acid [extracellular] -> HCO3- [extracellular] + Isochenodeoxycholic acid; 3beta,7alpha,12alpha-Trihydroxy-5beta-cholanic acid [cytosol]
   Genes: SLCO1B3 or SLCO1B1 or SLC51A or SLC51B
   Evidence: PMID 25210150, 26579438 Closed in the default model.

4009. Isocholic acid transport via sodium cotransport
   2 Na+ [extracellular] + Isochenodeoxycholic acid; 3beta,7alpha,12alpha-Trihydroxy-5beta-cholanic acid [extracellular] -> 2 Na+ [cytosol] + Isochenodeoxycholic acid; 3beta,7alpha,12alpha-Trihydroxy-5beta-cholanic acid [cytosol]
   Genes: SLC10A1 or SLC10A2
   Evidence: PMID 25210150, 26579438 Closed in the default model.

4010. Lithocholic acid 3-sulfate ABC bile acid transporter
   ATP [cytosol] + H2O [cytosol] + Lithocholic acid 3-sulfate [cytosol] -> ADP [cytosol] + H+ [cytosol] + Pi [cytosol] + Lithocholic acid 3-sulfate [extracellular]
   Genes: ABCC2 or ABCC3 or ABCG2 or ABCC4
   Evidence: PMID 19131563, 25210150 Closed in the default model.

4011. Lithocholic acid 3-sulfate transport via bicarbonate countertransport
   HCO3- [cytosol] + Lithocholic acid 3-sulfate [extracellular] -> HCO3- [extracellular] + Lithocholic acid 3-sulfate [cytosol]
   Genes: SLCO1B3 or SLCO1B1
   Evidence: PMID 19131563 Closed in the default model.

4012. Taurocholic acid 3-sulfate ABC bile acid transporter
   ATP [cytosol] + H2O [cytosol] + Taurocholic acid 3-sulfate [cytosol] -> ADP [cytosol] + H+ [cytosol] + Pi [cytosol] + Taurocholic acid 3-sulfate [extracellular]
   Genes: ABCC2 or ABCC3 or ABCG2 or ABCC4
   Evidence: PMID 19131563, 25210150 Closed in the default model.

4013. Taurocholic acid 3-sulfate transport via bicarbonate countertransport
   HCO3- [cytosol] + Taurocholic acid 3-sulfate [extracellular] -> HCO3- [extracellular] + Taurocholic acid 3-sulfate [cytosol]
   Genes: SLCO1B3 or SLCO1B1
   Evidence: PMID 19131563 Closed in the default model.

4014. Taurochenodeoxycholic acid 3-sulfate ABC bile acid transporter
   ATP [cytosol] + H2O [cytosol] + Taurochenodeoxycholic acid 3-sulfate [cytosol] -> ADP [cytosol] + H+ [cytosol] + Pi [cytosol] + Taurochenodeoxycholic acid 3-sulfate [extracellular]
   Genes: ABCC2 or ABCC3 or ABCG2 or ABCC4
   Evidence: PMID 19131563, 25210150 Closed in the default model.

4015. Taurochenodeoxycholic acid 3-sulfate transport via bicarbonate countertransport
   HCO3- [cytosol] + Taurochenodeoxycholic acid 3-sulfate [extracellular] -> HCO3- [extracellular] + Taurochenodeoxycholic acid 3-sulfate [cytosol]
   Genes: SLCO1B3 or SLCO1B1
   Evidence: PMID 19131563 Closed in the default model.

4016. Taurodeoxycholic acid 3-sulfate ABC bile acid transporter
   ATP [cytosol] + H2O [cytosol] + Taurodeoxycholic acid 3-sulfate [cytosol] -> ADP [cytosol] + H+ [cytosol] + Pi [cytosol] + Taurodeoxycholic acid 3-sulfate [extracellular]
   Genes: ABCC2 or ABCC3 or ABCG2 or ABCC4
   Evidence: PMID 19131563, 25210150 Closed in the default model.

4017. Taurodeoxycholic acid 3-sulfate transport via bicarbonate countertransport
   HCO3- [cytosol] + Taurodeoxycholic acid 3-sulfate [extracellular] -> HCO3- [extracellular] + Taurodeoxycholic acid 3-sulfate [cytosol]
   Genes: SLCO1B3 or SLCO1B1
   Evidence: PMID 19131563 Closed in the default model.

4018. taurohyocholic acid ABC bile acid transporter
   ATP [cytosol] + H2O [cytosol] + Taurohyocholic acid; N-(3alpha,6alpha,7alpha-Trihydroxy-5beta-cholan-24-oyl)taurine [cytosol] -> ADP [cytosol] + H+ [cytosol] + Pi [cytosol] + Taurohyocholic acid; N-(3alpha,6alpha,7alpha-Trihydroxy-5beta-cholan-24-oyl)taurine [extracellular]
   Genes: ABCC2 or ABCB11 or ABCC3
   Evidence: PMID 25210150, 26579438 Closed in the default model.

4019. taurohyocholic acid transport via bicarbonate countertransport
   HCO3- [cytosol] + Taurohyocholic acid; N-(3alpha,6alpha,7alpha-Trihydroxy-5beta-cholan-24-oyl)taurine [extracellular] -> HCO3- [extracellular] + Taurohyocholic acid; N-(3alpha,6alpha,7alpha-Trihydroxy-5beta-cholan-24-oyl)taurine [cytosol]
   Genes: SLCO1B3 or SLCO1B1 or SLC51A or SLC51B
   Evidence: PMID 25210150, 26579438 Closed in the default model.

4020. taurohyocholic acid transport via sodium cotransport
   2 Na+ [extracellular] + Taurohyocholic acid; N-(3alpha,6alpha,7alpha-Trihydroxy-5beta-cholan-24-oyl)taurine [extracellular] -> 2 Na+ [cytosol] + Taurohyocholic acid; N-(3alpha,6alpha,7alpha-Trihydroxy-5beta-cholan-24-oyl)taurine [cytosol]
   Genes: SLC10A1 or SLC10A2
   Evidence: PMID 25210150, 26579438 Closed in the default model.

4021. Tauroursodeoxycholic acid 3-sulfate ABC bile acid transporter
   ATP [cytosol] + H2O [cytosol] + Tauroursodeoxycholic acid 3-sulfate [cytosol] -> ADP [cytosol] + H+ [cytosol] + Pi [cytosol] + Tauroursodeoxycholic acid 3-sulfate [extracellular]
   Genes: ABCC2 or ABCC3 or ABCG2 or ABCC4
   Evidence: PMID 19131563, 25210150 Closed in the default model.

4022. Tauroursodeoxycholic acid 3-sulfate transport via bicarbonate countertransport
   HCO3- [cytosol] + Tauroursodeoxycholic acid 3-sulfate [extracellular] -> HCO3- [extracellular] + Tauroursodeoxycholic acid 3-sulfate [cytosol]
   Genes: SLCO1B3 or SLCO1B1
   Evidence: PMID 19131563 Closed in the default model.

4023. Ursocholic acid ABC bile acid transporter
   ATP [cytosol] + H2O [cytosol] + Ursocholic acid; 3alpha,7beta,12alpha-Trihydroxy-5beta-cholan-24-oic acid; 3alpha,7beta,12alpha-Trihydroxy-5beta-cholanic acid; 7beta-Hydroxyisocholic acid; 7-Epicholic acid [cytosol] -> ADP [cytosol] + H+ [cytosol] + Pi [cytosol] + Ursocholic acid; 3alpha,7beta,12alpha-Trihydroxy-5beta-cholan-24-oic acid; 3alpha,7beta,12alpha-Trihydroxy-5beta-cholanic acid; 7beta-Hydroxyisocholic acid; 7-Epicholic acid [extracellular]
   Genes: ABCC2 or ABCB11 or ABCC3 or ABCC4
   Evidence: PMID 25210150, 26579438, 23506869 Closed in the default model.

4024. Ursocholic acid transport via bicarbonate countertransport
   HCO3- [cytosol] + Ursocholic acid; 3alpha,7beta,12alpha-Trihydroxy-5beta-cholan-24-oic acid; 3alpha,7beta,12alpha-Trihydroxy-5beta-cholanic acid; 7beta-Hydroxyisocholic acid; 7-Epicholic acid [extracellular] -> HCO3- [extracellular] + Ursocholic acid; 3alpha,7beta,12alpha-Trihydroxy-5beta-cholan-24-oic acid; 3alpha,7beta,12alpha-Trihydroxy-5beta-cholanic acid; 7beta-Hydroxyisocholic acid; 7-Epicholic acid [cytosol]
   Genes: SLCO1B3 or SLCO1B1 or SLC51A or SLC51B
   Evidence: PMID 25210150, 26579438 Closed in the default model.

4025. Ursocholic acid transport via sodium cotransport
   2 Na+ [extracellular] + Ursocholic acid; 3alpha,7beta,12alpha-Trihydroxy-5beta-cholan-24-oic acid; 3alpha,7beta,12alpha-Trihydroxy-5beta-cholanic acid; 7beta-Hydroxyisocholic acid; 7-Epicholic acid [extracellular] -> 2 Na+ [cytosol] + Ursocholic acid; 3alpha,7beta,12alpha-Trihydroxy-5beta-cholan-24-oic acid; 3alpha,7beta,12alpha-Trihydroxy-5beta-cholanic acid; 7beta-Hydroxyisocholic acid; 7-Epicholic acid [cytosol]
   Genes: SLC10A1 or SLC10A2
   Evidence: PMID 25210150, 26579438 Closed in the default model.

4026. MAR10082
   ATP [cytosol] + H2O [cytosol] + omega-muricholic acid [cytosol] -> ADP [cytosol] + H+ [cytosol] + Pi [cytosol] + omega-muricholic acid [extracellular]
   Genes: ABCB11 or ABCC3
   Evidence: PMID 17404808, 19498215 Closed in the default model.

4027. MAR10118
   2 Na+ [extracellular] + omega-muricholic acid [extracellular] -> 2 Na+ [cytosol] + omega-muricholic acid [cytosol]
   Genes: SLC10A1
   Evidence: PMID 17404808, 19498215 Closed in the default model.

4028. MAR10103
   ATP [cytosol] + H2O [cytosol] + hyocholic acid [cytosol] -> ADP [cytosol] + H+ [cytosol] + Pi [cytosol] + hyocholic acid [extracellular]
   Genes: ABCB11 or ABCC3
   Evidence: PMID 17404808, 19498215 Closed in the default model.

4029. MAR10119
   2 Na+ [extracellular] + hyocholic acid [extracellular] -> 2 Na+ [cytosol] + hyocholic acid [cytosol]
   Genes: SLC10A1
   Evidence: PMID 17404808, 19498215 Closed in the default model.

4030. MAR10110
   ATP [cytosol] + H2O [cytosol] + dehydrocholic acid [cytosol] -> ADP [cytosol] + H+ [cytosol] + Pi [cytosol] + dehydrocholic acid [extracellular]
   Genes: ABCB11 or ABCC3
   Evidence: PMID 17404808, 19498215 Closed in the default model.

4031. MAR10120
   2 Na+ [extracellular] + dehydrocholic acid [extracellular] -> 2 Na+ [cytosol] + dehydrocholic acid [cytosol]
   Genes: SLC10A1
   Evidence: PMID 17404808, 19498215 Closed in the default model.

4032. MAR10125
   ATP [cytosol] + H2O [cytosol] + tauro-hyodeoxycholic acid [cytosol] -> ADP [cytosol] + H+ [cytosol] + Pi [cytosol] + tauro-hyodeoxycholic acid [extracellular]
   Genes: ABCB11 or ABCC3
   Evidence: PMID 17404808, 19498215 Closed in the default model.

4033. MAR10127
   2 Na+ [extracellular] + tauro-hyodeoxycholic acid [extracellular] -> 2 Na+ [cytosol] + tauro-hyodeoxycholic acid [cytosol]
   Genes: SLC10A1
   Evidence: PMID 17404808, 19498215 Closed in the default model.

Boundary reactions, extracellular, both ways: lathosterol.